Genome-scale model of Yarrowia lipolytica W29 (yhong075-sketch/iyali26_gem): Riboflavin metabolism
Organism: Yarrowia lipolytica
11 reactions and 15 genes.

- D-ribulose 5-phosphate -> formate + 2-hydroxy-3-oxobutyl phosphate in the cytoplasm. 3,4-dihydroxy-2-butanone-4-phosphate synthase (EC 4.1.99.12), encoded by COBRAProtein40.
- 2-hydroxy-3-oxobutyl phosphate + 5-amino-6-(D-ribitylamino)uracil -> 2 H2O + phosphate + 6,7-dimethyl-8-(1-D-ribityl)lumazine in the cytoplasm. riboflavin synthase (EC 2.5.1.78, 2.5.1.9), encoded by COBRAProtein604.
- 2 6,7-dimethyl-8-(1-D-ribityl)lumazine -> riboflavin + 5-amino-6-(D-ribitylamino)uracil in the cytoplasm. riboflavin synthase (EC 2.5.1.9), encoded by COBRAProtein605.
- ATP + riboflavin -> ADP + FMN in the cytoplasm. riboflavin kinase (EC 2.7.1.26), encoded by COBRAProtein603.
- ATP + FMN -> diphosphate + FAD in the cytoplasm. FMN adenylyltransferase (EC 2.7.7.2), encoded by COBRAProtein334.
- FMN + H2O -> phosphate + riboflavin in the extracellular. acid phosphatase (secreted) (EC 3.1.3.2, 3.1.3.-, 3.1.3.104, 3.1.3.102), encoded by COBRAProtein91 or (COBRAProtein90 and COBRAProtein92 and COBRAProtein93 and COBRAProtein94 and COBRAProtein95 and COBRAProtein96).
- 3 H2O + GTP -> 2 H+_p+1 + formate + 2,5-diamino-4-hydroxy-6-(5-phosphoribosylamino)pyrimidine + diphosphate in the cytoplasm. GTP cyclohydrolase II (EC 3.5.4.25), encoded by COBRAProtein407.
- 3 H+_p+1 + 2,5-diamino-4-hydroxy-6-(5-phosphoribosylamino)pyrimidine + NADPH -> 2,5-diamino-6-(5-phosphono)ribitylamino-4(3H)-pyrimidinone + NADP(+)_C21H28N7O17P3 in the cytoplasm. 2,5-diamino-6-ribosylamino-4(3H)-pyrimidinone 5'-phosphate reductase (NADPH) (EC 1.1.1.302), encoded by COBRAProtein14.
- H2O + 2,5-diamino-6-(5-phosphono)ribitylamino-4(3H)-pyrimidinone -> 2 H+_p+1 + 5-amino-6-(5-phosphoribitylamino)uracil + ammonium in the cytoplasm. 2,5-diamino-6-ribitylamino-4(3H)-pyrimidinone 5'-phosphate deaminase (EC 3.5.4.-), encoded by COBRAProtein13.
- ATP + riboflavin -> ADP + FMN in the mitochondria. riboflavin kinase (EC 2.7.1.26), encoded by COBRAProtein603.
- ATP + FMN -> diphosphate + FAD in the mitochondria. FMN adenylyltransferase (EC 2.7.7.2), no gene assigned.